Clostridium acetobutylicum ATCC 824 (jmcamza/biotech-strains-gems): Glycolysis / Gluconeogenesis
Organism: Clostridium acetobutylicum ATCC 824
18 reactions and 28 genes.
The model file names no subsystems; reactions are grouped by the subsystem or pathway that their identifiers have in BiGG, VMH, KEGG or MetaCyc, so a group may be only a fragment of its pathway.

1. Alcohol dehydrogenase (ethanol, NADP) (ALCD2y), EC 1.1.1.1, 1.1.1.184, 1.1.1.2
   Ethanol + Nicotinamide adenine dinucleotide phosphate <-> Acetaldehyde + H+ + Nicotinamide adenine dinucleotide phosphate - reduced  (cytosol)
   Genes: NP_349966.1

2. Enolase (ENO), EC 4.2.1.11
   D-Glycerate 2-phosphate <-> H2O + Phosphoenolpyruvate  (cytosol)
   Genes: NP_347350.1

3. Pyruvate kinase (PYK), EC 2.7.1.40
   ADP + H+ + Phosphoenolpyruvate -> ATP + Pyruvate  (cytosol)
   Genes: NP_347158.1

4. L-lactate dehydrogenase (LDH_L), EC 1.1.1.27
   L-Lactate + Nicotinamide adenine dinucleotide <-> H+ + Nicotinamide adenine dinucleotide - reduced + Pyruvate  (cytosol)
   Genes: NP_346908.1

5. Phosphoenolpyruvate synthase (PPS), EC 2.7.9.2
   ATP + H2O + Pyruvate -> AMP + 2 H+ + Phosphoenolpyruvate + Phosphate  (cytosol)
   Genes: NP_347173.1 or NP_347437.1

6. Phosphoglycerate mutase (PGM), EC 5.4.2.12
   D-Glycerate 2-phosphate <-> 3-Phospho-D-glycerate  (cytosol)
   Genes: NP_347349.1 or NP_349347.1 or NP_349622.1 or NP_349952.1

7. Phosphoglycerate kinase (PGK), EC 2.7.2.3
   3-Phospho-D-glycerate + ATP <-> 3-Phospho-D-glyceroyl phosphate + ADP  (cytosol)
   Genes: NP_347347.1

8. Glyceraldehyde-3-phosphate dehydrogenase (GAPD), EC 1.2.1.59
   Glyceraldehyde 3-phosphate + Nicotinamide adenine dinucleotide + Phosphate <-> 3-Phospho-D-glyceroyl phosphate + H+ + Nicotinamide adenine dinucleotide - reduced  (cytosol)
   Genes: NP_347346.1

9. Fructose-bisphosphate aldolase (FBA), EC 4.1.2.13
   D-Fructose 1,6-bisphosphate <-> Dihydroxyacetone phosphate + Glyceraldehyde 3-phosphate  (cytosol)
   Genes: NP_149228.1 or NP_347463.1

10. Triose-phosphate isomerase (TPI), EC 5.3.1.1
   Dihydroxyacetone phosphate <-> Glyceraldehyde 3-phosphate  (cytosol)
   Genes: NP_347348.1

11. Fructose-bisphosphatase (FBP), EC 3.1.3.11
   D-Fructose 1,6-bisphosphate + H2O -> D-Fructose 6-phosphate + Phosphate  (cytosol)
   Genes: NP_347722.1 or NP_348199.1

12. Phosphofructokinase (PFK), EC 2.7.1.11
   ATP + D-Fructose 6-phosphate -> ADP + D-Fructose 1,6-bisphosphate + H+  (cytosol)
   Genes: NP_347157.1

13. Glucose-6-phosphate isomerase (PGI), EC 5.3.1.9
   D-Glucose 6-phosphate <-> D-Fructose 6-phosphate  (cytosol)
   Genes: NP_349287.1

14. Glucose-6-phosphate phosphatase (G6PP), EC 3.1.3.9
   D-Glucose 6-phosphate + H2O -> D-Glucose + Phosphate  (cytosol)
   Genes: NP_347161.1

15. Hexokinase (D-glucose:ATP) (HEX1), EC 2.7.1.2
   ATP + D-Glucose -> ADP + D-Glucose 6-phosphate + H+  (cytosol)
   Genes: NP_349220.1 or NP_350254.1

16. Glycogen phosphorylase (GLCP)
   Glycogen + Phosphate -> D-Glucose 1-phosphate  (cytosol)
   Genes: NP_347493.1 or NP_348290.1

17. Glucose-1-phosphate adenylyltransferase (GLGC), EC 2.7.7.27
   ATP + D-Glucose 1-phosphate + H+ -> ADPglucose + Diphosphate  (cytosol)
   Genes: NP_348854.1 or NP_348855.1

18. Glycogen synthase (ADPGlc) (GLCS1), EC 2.4.1.21
   ADPglucose -> ADP + Glycogen + H+  (cytosol)
   Genes: NP_348856.1 or NP_349652.1

Genes: NP_349966.1, NP_347350.1, NP_149228.1, NP_347463.1, NP_347722.1, NP_348199.1, NP_347161.1, NP_347346.1, NP_347493.1, NP_348290.1, NP_348856.1, NP_349652.1, NP_348854.1, NP_348855.1, NP_349220.1, NP_350254.1, NP_346908.1, NP_347157.1, NP_349287.1, NP_347347.1, NP_347349.1, NP_349347.1, NP_349622.1, NP_349952.1, NP_347173.1, NP_347437.1, NP_347158.1, NP_347348.1